AGORA2 Bifidobacterium breve MCC 1454: Transport, extracellular
Organism: Bifidobacterium breve MCC 1454
147 reactions and 77 genes.

1. S-Propane-1,2-diol facilitated transport (12PPDt)
   (S)-propane-1,2-diol [extracellular space] <=> (S)-propane-1,2-diol [cytosol]

2. 4-aminobenzoic acid transport via proton symport (4ABZt2)
   4-Aminobenzoate [extracellular space] + H+ [extracellular space] => 4-Aminobenzoate [cytosol] + H+ [cytosol]

3. Acetaldehyde Reversible Transport (ACALDt)
   Acetaldehyde [extracellular space] <=> Acetaldehyde [cytosol]

4. N-Acetyl-D-glucosamine transport via PEP:Pyr PTS (ACGApts), EC 2.7.1.69
   N-acetyl-D-glucosamine [extracellular space] + Phosphoenolpyruvate [cytosol] => N-acetyl-D-glucosamine 6-phosphate(2-) [cytosol] + Pyruvate [cytosol]
   Genes: BBM1454_RS00580 and (BBM1454_RS01745 or BBM1454_RS03305) and (BBM1454_RS01745 or BBM1454_RS03305) and unknown gene

5. acetate transporter (ACtr)
   Acetate [extracellular space] <=> Acetate [cytosol]

6. adenine transport in via proton symport (ADEt2)
   Adenine [extracellular space] + H+ [extracellular space] => Adenine [cytosol] + H+ [cytosol]

7. L-alanyl-L-aspartate transport via ABC system (ALAASPabc)
   L-alanyl-L-aspartate [extracellular space] + ATP [cytosol] + H2O [cytosol] => ADP [cytosol] + L-alanyl-L-aspartate [cytosol] + H+ [cytosol] + phosphate [cytosol]
   Genes: (BBM1454_RS00660 or BBM1454_RS03525) or BBM1454_RS09350 or (BBM1454_RS06980 or BBM1454_RS03640 or BBM1454_RS00185 or BBM1454_RS06315)

8. L-alanyl-L-glutamine transport via ABC system (ALAGLNabc)
   L-alanyl-L-glutamine [extracellular space] + ATP [cytosol] + H2O [cytosol] => ADP [cytosol] + L-alanyl-L-glutamine [cytosol] + H+ [cytosol] + phosphate [cytosol]
   Genes: (BBM1454_RS03525 or BBM1454_RS00660) or BBM1454_RS09350 or (BBM1454_RS06980 or BBM1454_RS03640 or BBM1454_RS00185 or BBM1454_RS06315)

9. L-alanyl-L-glutamate transport via ABC system (ALAGLUabc)
   L-alanyl-L-glutamate [extracellular space] + ATP [cytosol] + H2O [cytosol] => ADP [cytosol] + L-alanyl-L-glutamate [cytosol] + H+ [cytosol] + phosphate [cytosol]
   Genes: (BBM1454_RS00660 or BBM1454_RS03525) or BBM1454_RS09350 or (BBM1454_RS00185 or BBM1454_RS06315 or BBM1454_RS06980 or BBM1454_RS03640)

10. L-alanylglycine transport via ABC system (ALAGLYabc)
   L-alanylglycine [extracellular space] + ATP [cytosol] + H2O [cytosol] => ADP [cytosol] + L-alanylglycine [cytosol] + H+ [cytosol] + phosphate [cytosol]
   Genes: (BBM1454_RS03525 or BBM1454_RS00660) or BBM1454_RS09350 or (BBM1454_RS06980 or BBM1454_RS03640 or BBM1454_RS00185 or BBM1454_RS06315)

11. L-alanyl-L-histidine transport via ABC system (ALAHISabc)
   L-alanyl-L-histidine [extracellular space] + ATP [cytosol] + H2O [cytosol] => ADP [cytosol] + L-alanyl-L-histidine [cytosol] + H+ [cytosol] + phosphate [cytosol]
   Genes: (BBM1454_RS00660 or BBM1454_RS03525) or BBM1454_RS09350 or (BBM1454_RS03640 or BBM1454_RS06980 or BBM1454_RS06315 or BBM1454_RS00185)

12. L-alanyl-L-leucine transport via ABC system (ALALEUabc)
   L-alanyl-L-leucine [extracellular space] + ATP [cytosol] + H2O [cytosol] => ADP [cytosol] + L-alanyl-L-leucine [cytosol] + H+ [cytosol] + phosphate [cytosol]
   Genes: (BBM1454_RS03525 or BBM1454_RS00660) or BBM1454_RS09350 or (BBM1454_RS06980 or BBM1454_RS03640 or BBM1454_RS00185 or BBM1454_RS06315)

13. L-alanyl-L-threonine transport via ABC system (ALATHRabc)
   L-alanyl-L-threonine [extracellular space] + ATP [cytosol] + H2O [cytosol] => ADP [cytosol] + L-alanyl-L-threonine [cytosol] + H+ [cytosol] + phosphate [cytosol]
   Genes: (BBM1454_RS00660 or BBM1454_RS03525) or BBM1454_RS09350 or (BBM1454_RS00185 or BBM1454_RS06315 or BBM1454_RS06980 or BBM1454_RS03640)

14. L-Alanine Reversible Transport via Proton Symport (ALAt2r)
   L-alanine [extracellular space] + H+ [extracellular space] <=> L-alanine [cytosol] + H+ [cytosol]

15. arbutin transport via PEP:Pyr PTS (ARBTpts)
   Arbutin [extracellular space] + Phosphoenolpyruvate [cytosol] => Arbutin 6-phosphate [cytosol] + Pyruvate [cytosol]
   Genes: BBM1454_RS00580 and BBM1454_RS02480 and unknown gene and BBM1454_RS02480 and BBM1454_RS02480

16. L-arabinose transport via ABC system (ARBabc), EC 3.6.3.17
   L-arabinose [extracellular space] + ATP [cytosol] + H2O [cytosol] => ADP [cytosol] + L-arabinose [cytosol] + H+ [cytosol] + phosphate [cytosol]
   Genes: BBM1454_RS01820 and (BBM1454_RS01320 or BBM1454_RS01330 or BBM1454_RS09235 or BBM1454_RS01810 or BBM1454_RS01400 or BBM1454_RS01380) and (BBM1454_RS01350 or BBM1454_RS01815)

17. L-arabinose transport via proton symport (ARBt2r)
   L-arabinose [extracellular space] + H+ [extracellular space] <=> L-arabinose [cytosol] + H+ [cytosol]
   Genes: BBM1454_RS07735

18. L arginine transport in via proton symport (ARGt2)
   L-arginine [extracellular space] + H+ [extracellular space] => L-arginine [cytosol] + H+ [cytosol]
   Genes: BBM1454_RS06410 or BBM1454_RS05805

19. L-aspartate reversible transport via proton symport (ASPt2r)
   L-aspartate [extracellular space] + H+ [extracellular space] <=> L-aspartate [cytosol] + H+ [cytosol]

20. Bile acid transport, cholate (BIACt1)
   Cholate [extracellular space] + H+ [extracellular space] <=> Cholate [cytosol] + H+ [cytosol]

21. Bile acid transport, chenodeoxycholate (BIACt2)
   chenodeoxycholate [extracellular space] + H+ [extracellular space] <=> chenodeoxycholate [cytosol] + H+ [cytosol]

22. Biotin transport via ABC system (BTNabc)
   ATP [cytosol] + Biotin [extracellular space] + H2O [cytosol] => ADP [cytosol] + Biotin [cytosol] + H+ [cytosol] + phosphate [cytosol]
   Genes: BBM1454_RS03145

23. Calcium transport via proton antiport, irreversible (CAt4i)
   calcium(2+) [extracellular space] + H+ [cytosol] => calcium(2+) [cytosol] + H+ [extracellular space]

24. Cobalamin secretion (CBl1te)
   Cob(I)alamin [cytosol] => Cob(I)alamin [extracellular space]

25. cadmium transport out via ABC system (CD2abc1), EC 3.6.3.3, 3.6.3.46
   ATP [cytosol] + Cadmium [cytosol] + H2O [cytosol] => ADP [cytosol] + Cadmium [extracellular space] + H+ [cytosol] + phosphate [cytosol]
   Genes: BBM1454_RS01700 or BBM1454_RS00315

26. cadmium transport out via antiport, reversible (CD2t6r)
   Cadmium [cytosol] + H+ [extracellular space] + potassium [extracellular space] <=> Cadmium [extracellular space] + H+ [cytosol] + potassium [cytosol]
   Genes: BBM1454_RS07315

27. potassium transport via uniport reversible (facilitated diffusion) (Kt1r)
   potassium [extracellular space] <=> potassium [cytosol]

28. potassium proton antiporter irreversible (Kt3)
   H+ [extracellular space] + potassium [cytosol] => H+ [cytosol] + potassium [extracellular space]
   Genes: BBM1454_RS04425

29. Zinc transport out via antiport (ZN2t4)
   H+ [extracellular space] + potassium [extracellular space] + Zinc [cytosol] <=> H+ [cytosol] + potassium [cytosol] + Zinc [extracellular space]
   Genes: BBM1454_RS07315

30. zinc transport via ABC system (ZNabc), EC 3.6.3.5
   ATP [cytosol] + H2O [cytosol] + Zinc [extracellular space] => ADP [cytosol] + H+ [cytosol] + phosphate [cytosol] + Zinc [cytosol]
   Genes: BBM1454_RS04660 and BBM1454_RS04655 and (BBM1454_RS03735 or BBM1454_RS04665)

31. Cellotetraose transport via ATP transporter (CELLTTRabc)
   ATP [cytosol] + Cellotetrose [extracellular space] + H2O [cytosol] => ADP [cytosol] + Cellotetrose [cytosol] + H+ [cytosol] + phosphate [cytosol]

32. L-cysteinylglycine transport via ABC system (CGLYabc)
   ATP [cytosol] + L-cysteinylglycine [extracellular space] + H2O [cytosol] => ADP [cytosol] + L-cysteinylglycine [cytosol] + H+ [cytosol] + phosphate [cytosol]
   Genes: (BBM1454_RS00660 or BBM1454_RS03525) or BBM1454_RS09350 or (BBM1454_RS06980 or BBM1454_RS03640 or BBM1454_RS00185 or BBM1454_RS06315)

33. CO2 Transporter via Diffusion (CO2t)
   CO2 [extracellular space] <=> CO2 [cytosol]

34. cobalt transport in/out via permease (no H+) (COBALTt5)
   Co2+ [cytosol] <=> Co2+ [extracellular space]
   Genes: BBM1454_RS06630

35. L-cysteine reversible transport via proton symport (CYSt2r)
   L-cysteine [extracellular space] + H+ [extracellular space] <=> L-cysteine [cytosol] + H+ [cytosol]

36. M-diaminopimelic acid ABC transport (DAPabc)
   meso-2,6-Diaminoheptanedioate [extracellular space] + ATP [cytosol] + H2O [cytosol] => meso-2,6-Diaminoheptanedioate [cytosol] + ADP [cytosol] + H+ [cytosol] + phosphate [cytosol]

37. Deoxycholate exporter (DCAT)
   deoxycholic acid [cytosol] + H+ [cytosol] <=> deoxycholic acid [extracellular space] + H+ [extracellular space]

38. Dextrin uptake via ABC transporter (DEXTRINabc)
   ATP [cytosol] + Dextrin [extracellular space] + H2O [cytosol] => ADP [cytosol] + Dextrin [cytosol] + H+ [cytosol] + phosphate [cytosol]

39. Deoxyribose transport via ABC system (DRIBabc)
   ATP [cytosol] + 2-deoxy-D-ribose [extracellular space] + H2O [cytosol] => ADP [cytosol] + 2-deoxy-D-ribose [cytosol] + H+ [cytosol] + phosphate [cytosol]
   Genes: BBM1454_RS09545 and (BBM1454_RS09560 or BBM1454_RS09555) and unknown gene and BBM1454_RS09550

40. ethanol reversible transport via proton symport (ETOHt2r)
   Ethanol [extracellular space] + H+ [extracellular space] <=> Ethanol [cytosol] + H+ [cytosol]

41. iron (II) transport via ABC system (FE2abc)
   ATP [cytosol] + Fe2+ [extracellular space] + H2O [cytosol] => ADP [cytosol] + Fe2+ [cytosol] + H+ [cytosol] + phosphate [cytosol]

42. iron (III) transport via ABC system (FE3abc), EC 3.6.3.30
   ATP [cytosol] + Fe3+ [extracellular space] + H2O [cytosol] => ADP [cytosol] + Fe3+ [cytosol] + H+ [cytosol] + phosphate [cytosol]

43. Folate secretion (FOLte)
   Folate [cytosol] => Folate [extracellular space]

44. formate transport via diffusion (FORt)
   Formate [extracellular space] <=> Formate [cytosol]

45. D-fructose transport via PEP:Pyr PTS (FRUpts)
   D-Fructose [extracellular space] + Phosphoenolpyruvate [cytosol] => D-Fructose 1-phosphate [cytosol] + Pyruvate [cytosol]
   Genes: BBM1454_RS10495 and unknown gene and BBM1454_RS10495 and BBM1454_RS00580 and (BBM1454_RS10495 or BBM1454_RS10505)

46. Transport of D-Fructose via Uniport (FRUt1r)
   D-Fructose [extracellular space] <=> D-Fructose [cytosol]

47. L-fucose transport via proton symport (2 per proton) (FUCt2_1)
   2 L-fucose [extracellular space] + H+ [extracellular space] <=> 2 L-fucose [cytosol] + H+ [cytosol]

48. fumarate irreversible transport via symport (FUMt2)
   Fumarate [extracellular space] + H+ [extracellular space] => Fumarate [cytosol] + H+ [cytosol]

49. galactosamine transport (proton symport) (GALAMt2r)
   D-Galactosamine [extracellular space] + H+ [extracellular space] <=> D-Galactosamine [cytosol] + H+ [cytosol]

50. Galactitol transport via PEP:Pyr PTS (GALTpts)
   galactitol [extracellular space] + Phosphoenolpyruvate [cytosol] => Galactitol 1-phosphate [cytosol] + Pyruvate [cytosol]
   Genes: BBM1454_RS00580 and unknown genes

51. D-galactose transport via ABC system (GALabc), EC 3.6.3.17
   ATP [cytosol] + D-Galactose [extracellular space] + H2O [cytosol] => ADP [cytosol] + D-Galactose [cytosol] + H+ [cytosol] + phosphate [cytosol]

52. D-Galactose Transport via Proton Symport (GALt2_2)
   D-Galactose [extracellular space] + 2 H+ [extracellular space] <=> D-Galactose [cytosol] + 2 H+ [cytosol]
   Genes: BBM1454_RS07735

53. D-glucosamine transport via PEP:Pyr PTS (GAMpts)
   D-Glucosamine [extracellular space] + Phosphoenolpyruvate [cytosol] => D-Glucosamine 6-phosphate [cytosol] + Pyruvate [cytosol]
   Genes: unknown gene and BBM1454_RS00580

54. D-glucose transport via ABC system (GLCabc), EC 3.6.3.17
   ATP [cytosol] + D-glucose [extracellular space] + H2O [cytosol] => ADP [cytosol] + D-glucose [cytosol] + H+ [cytosol] + phosphate [cytosol]
   Genes: BBM1454_RS01820 and (BBM1454_RS01810 or BBM1454_RS01400 or BBM1454_RS01380 or BBM1454_RS01320 or BBM1454_RS09235 or BBM1454_RS01330) and (BBM1454_RS01815 or BBM1454_RS01350)

55. D-glucose transport via PEP:Pyr PTS (GLCpts)
   D-glucose [extracellular space] + Phosphoenolpyruvate [cytosol] => D-Glucose 6-phosphate [cytosol] + Pyruvate [cytosol]
   Genes: unknown genes and BBM1454_RS00580 and unknown gene) or ((BBM1454_RS01750 or BBM1454_RS03310) and (BBM1454_RS03310 or BBM1454_RS01750))

56. L-glutamate transport via proton symport, reversible (GLUt2r)
   L-glutamate [extracellular space] + H+ [extracellular space] <=> L-glutamate [cytosol] + H+ [cytosol]

57. Glycyl-L-asparagine transport via ABC system (GLYASNabc)
   ATP [cytosol] + Glycyl-L-asparagine [extracellular space] + H2O [cytosol] => ADP [cytosol] + Glycyl-L-asparagine [cytosol] + H+ [cytosol] + phosphate [cytosol]
   Genes: (BBM1454_RS03525 or BBM1454_RS00660) or BBM1454_RS09350 or (BBM1454_RS00185 or BBM1454_RS06315 or BBM1454_RS06980 or BBM1454_RS03640)

58. Glycyl-L-aspartate transport via ABC system (GLYASPabc)
   ATP [cytosol] + Glycyl-L-aspartate [extracellular space] + H2O [cytosol] => ADP [cytosol] + Glycyl-L-aspartate [cytosol] + H+ [cytosol] + phosphate [cytosol]
   Genes: (BBM1454_RS03525 or BBM1454_RS00660) or BBM1454_RS09350 or (BBM1454_RS06980 or BBM1454_RS03640 or BBM1454_RS00185 or BBM1454_RS06315)

59. sn-Glycerol 3-phosphate transport via ABC system (GLYC3Pabc), EC 3.6.3.20
   ATP [cytosol] + Glycerol 3-phosphate [extracellular space] + H2O [cytosol] => ADP [cytosol] + Glycerol 3-phosphate [cytosol] + H+ [cytosol] + phosphate [cytosol]
   Genes: BBM1454_RS03940 or BBM1454_RS03945

60. Gly-Cys ABC transporter (GLYCYSabc)
   ATP [cytosol] + Gly-Cys [extracellular space] + H2O [cytosol] => ADP [cytosol] + Gly-Cys [cytosol] + H+ [cytosol] + phosphate [cytosol]
   Genes: (BBM1454_RS00660 or BBM1454_RS03525) or BBM1454_RS09350 or (BBM1454_RS06315 or BBM1454_RS00185 or BBM1454_RS03640 or BBM1454_RS06980)

61. Glycerol Transport via Channel (GLYCt)
   Glycerol [cytosol] <=> Glycerol [extracellular space]
   Genes: BBM1454_RS00320

62. Glycyl-L-glutamine transport via ABC system (GLYGLNabc)
   ATP [cytosol] + Glycyl-L-glutamine [extracellular space] + H2O [cytosol] => ADP [cytosol] + Glycyl-L-glutamine [cytosol] + H+ [cytosol] + phosphate [cytosol]
   Genes: (BBM1454_RS03525 or BBM1454_RS00660) or BBM1454_RS09350 or (BBM1454_RS06315 or BBM1454_RS00185 or BBM1454_RS03640 or BBM1454_RS06980)

63. Glycyl-L-glutamate transport via ABC system (GLYGLUabc)
   ATP [cytosol] + Glycyl-L-glutamate [extracellular space] + H2O [cytosol] => ADP [cytosol] + Glycyl-L-glutamate [cytosol] + H+ [cytosol] + phosphate [cytosol]
   Genes: (BBM1454_RS00660 or BBM1454_RS03525) or BBM1454_RS09350 or (BBM1454_RS06315 or BBM1454_RS00185 or BBM1454_RS03640 or BBM1454_RS06980)

64. Transport of Glycylleucine by the Apical Pept1 Amino Acid Transporters (GLYLEUPEPT1tc)
   Glycylleucine [extracellular space] + H+ [extracellular space] => Glycylleucine [cytosol] + H+ [cytosol]
   Genes: (BBM1454_RS03525 or BBM1454_RS00660) or BBM1454_RS09350 or (BBM1454_RS03640 or BBM1454_RS06980 or BBM1454_RS06315 or BBM1454_RS00185)

65. Glycyl-L-methionine transport via ABC system (GLYMETabc)
   ATP [cytosol] + Glycyl-L-methionine [extracellular space] + H2O [cytosol] => ADP [cytosol] + Glycyl-L-methionine [cytosol] + H+ [cytosol] + phosphate [cytosol]
   Genes: (BBM1454_RS00660 or BBM1454_RS03525) or BBM1454_RS09350 or (BBM1454_RS06315 or BBM1454_RS00185 or BBM1454_RS03640 or BBM1454_RS06980)

66. Glycyl-L-phenylalanine transport via ABC system (GLYPHEabc)
   ATP [cytosol] + Glycylphenylalanine [extracellular space] + H2O [cytosol] => ADP [cytosol] + Glycylphenylalanine [cytosol] + H+ [cytosol] + phosphate [cytosol]
   Genes: (BBM1454_RS00660 or BBM1454_RS03525) or BBM1454_RS09350 or (BBM1454_RS06315 or BBM1454_RS00185 or BBM1454_RS03640 or BBM1454_RS06980)

67. Glycyl-L-proline transport via ABC system (GLYPROabc)
   ATP [cytosol] + Glycylproline [extracellular space] + H2O [cytosol] => ADP [cytosol] + Glycylproline [cytosol] + H+ [cytosol] + phosphate [cytosol]
   Genes: (BBM1454_RS00660 or BBM1454_RS03525) or BBM1454_RS09350 or (BBM1454_RS06315 or BBM1454_RS00185 or BBM1454_RS03640 or BBM1454_RS06980)

68. Glycyl-L-tyrosine transport via ABC system (GLYTYRabc)
   ATP [cytosol] + Glycyl-L-tyrosine [extracellular space] + H2O [cytosol] => ADP [cytosol] + Glycyl-L-tyrosine [cytosol] + H+ [cytosol] + phosphate [cytosol]
   Genes: (BBM1454_RS00660 or BBM1454_RS03525) or BBM1454_RS09350 or (BBM1454_RS00185 or BBM1454_RS06315 or BBM1454_RS06980 or BBM1454_RS03640)

69. H2O Transport via Diffusion (H2Ot)
   H2O [extracellular space] <=> H2O [cytosol]

70. Heme transport via ABC system (HEMEti), EC 3.6.3.41
   ATP [cytosol] + H2O [cytosol] + Protoheme [extracellular space] => ADP [cytosol] + H+ [cytosol] + Protoheme [cytosol] + phosphate [cytosol]

71. Mercury (Hg+2) ABC transporter (HG2abc)
   ATP [cytosol] + H2O [cytosol] + Hg2+ [cytosol] => ADP [cytosol] + H+ [cytosol] + Hg2+ [extracellular space] + phosphate [cytosol]
   Genes: BBM1454_RS00315 or BBM1454_RS01700

72. L-histidine reversible transport via proton symport (HISt2r)
   H+ [extracellular space] + L-histidine [extracellular space] <=> H+ [cytosol] + L-histidine [cytosol]

73. Hypoxanthine Transport (HYXNt)
   Hypoxanthine [extracellular space] <=> Hypoxanthine [cytosol]
   Genes: BBM1454_RS02960

74. L-isoleucine transport via ABC system (ILEabc)
   ATP [cytosol] + H2O [cytosol] + L-isoleucine [extracellular space] => ADP [cytosol] + H+ [cytosol] + L-isoleucine [cytosol] + phosphate [cytosol]
   Genes: BBM1454_RS01865 or BBM1454_RS01885 or BBM1454_RS01875 or BBM1454_RS01870 or BBM1454_RS01880

75. L-isoleucine reversible transport via proton symport (ILEt2r)
   H+ [extracellular space] + L-isoleucine [extracellular space] <=> H+ [cytosol] + L-isoleucine [cytosol]
   Genes: BBM1454_RS06065

76. Isomaltose transport via ABC system (ISOMALabc)
   ATP [cytosol] + H2O [cytosol] + Isomaltose, Brachiose [extracellular space] => ADP [cytosol] + H+ [cytosol] + Isomaltose, Brachiose [cytosol] + phosphate [cytosol]

77. Lithocholate exporter (LCAT)
   lithocholate [cytosol] + H+ [cytosol] <=> lithocholate [extracellular space] + H+ [extracellular space]

78. lactose transport via ABC system (import) (LCTSabc)
   ATP [cytosol] + H2O [cytosol] + Lactose [extracellular space] => ADP [cytosol] + H+ [cytosol] + Lactose [cytosol] + phosphate [cytosol]
   Genes: unknown genes and BBM1454_RS06700

79. L-leucine transport via ABC system (LEUabc)
   ATP [cytosol] + H2O [cytosol] + L-leucine [extracellular space] => ADP [cytosol] + H+ [cytosol] + L-leucine [cytosol] + phosphate [cytosol]
   Genes: BBM1454_RS01865 or BBM1454_RS01885 or BBM1454_RS01875 or BBM1454_RS01870 or BBM1454_RS01880

80. L-leucine reversible transport via proton symport (LEUt2r)
   H+ [extracellular space] + L-leucine [extracellular space] <=> H+ [cytosol] + L-leucine [cytosol]
   Genes: BBM1454_RS06065

81. Linoleic Acid (N-C18:2) Transport in via Diffusion (LNLCt)
   linoleate [extracellular space] <=> linoleate [cytosol]

82. L-lysine reversible transport via proton symport (LYSt2r)
   H+ [extracellular space] + L-lysine [extracellular space] <=> H+ [cytosol] + L-lysine [cytosol]

83. L-Lactate Reversible Transport via Proton Symport (L_LACt2r)
   H+ [extracellular space] + L-lactate [extracellular space] <=> H+ [cytosol] + L-lactate [cytosol]

84. maltohexaose transport via ABC system (MALTHXabc)
   ATP [cytosol] + H2O [cytosol] + Maltohexaose [extracellular space] => ADP [cytosol] + H+ [cytosol] + Maltohexaose [cytosol] + phosphate [cytosol]
   Genes: BBM1454_RS00855 or BBM1454_RS00850 or BBM1454_RS01695 or BBM1454_RS00860

85. Maltotriose transport via ABC system (MALTTRabc), EC 3.6.3
   ATP [cytosol] + H2O [cytosol] + maltotriose [extracellular space] => ADP [cytosol] + H+ [cytosol] + maltotriose [cytosol] + phosphate [cytosol]
   Genes: BBM1454_RS00860 and BBM1454_RS00850 and BBM1454_RS00855 and BBM1454_RS01695

86. maltose transport via ABC system (MALTabc), EC 3.6.3.19
   ATP [cytosol] + H2O [cytosol] + Maltose [extracellular space] => ADP [cytosol] + H+ [cytosol] + Maltose [cytosol] + phosphate [cytosol]
   Genes: BBM1454_RS01695 or ((BBM1454_RS01320 or BBM1454_RS01330 or BBM1454_RS09235 or BBM1454_RS01810 or BBM1454_RS01380 or BBM1454_RS01400) and BBM1454_RS01820 and (BBM1454_RS01350 or BBM1454_RS01815)) or unknown genes and BBM1454_RS06700) or (BBM1454_RS00855 and BBM1454_RS00850 and BBM1454_RS00860)

87. maltose transport via PEP:Pyr PTS (MALTpts)
   Maltose [extracellular space] + Phosphoenolpyruvate [cytosol] => Maltose 6-phosphate [cytosol] + Pyruvate [cytosol]
   Genes: (BBM1454_RS03310 or BBM1454_RS01750) and unknown gene and (BBM1454_RS01750 or BBM1454_RS03310) and BBM1454_RS00580

88. mannotriose transport via ABC transporter (MANTRabc)
   ATP [cytosol] + H2O [cytosol] + mannotriose (beta-1,4) [extracellular space] => ADP [cytosol] + H+ [cytosol] + mannotriose (beta-1,4) [cytosol] + phosphate [cytosol]

89. mannose transport via ABC transporter (MANabc)
   ATP [cytosol] + H2O [cytosol] + D-Mannose [extracellular space] => ADP [cytosol] + H+ [cytosol] + D-Mannose [cytosol] + phosphate [cytosol]

90. D-mannose transport via PEP:Pyr PTS (MANpts)
   D-Mannose [extracellular space] + Phosphoenolpyruvate [cytosol] => D-Mannose 6-phosphate [cytosol] + Pyruvate [cytosol]
   Genes: BBM1454_RS00580 and unknown genes

91. melibiose transport via ABC system (import) (MELIBabc)
   ATP [cytosol] + H2O [cytosol] + Melibiose [extracellular space] => ADP [cytosol] + H+ [cytosol] + Melibiose [cytosol] + phosphate [cytosol]

92. L-methionyl-L-alanine transport via ABC system (METALAabc)
   ATP [cytosol] + H2O [cytosol] + L-methionyl-L-alanine [extracellular space] => ADP [cytosol] + H+ [cytosol] + L-methionyl-L-alanine [cytosol] + phosphate [cytosol]
   Genes: (BBM1454_RS00660 or BBM1454_RS03525) or BBM1454_RS09350 or (BBM1454_RS06315 or BBM1454_RS00185 or BBM1454_RS03640 or BBM1454_RS06980)

93. D-methionine transport via ABC system (METDabc)
   ATP [cytosol] + H2O [cytosol] + D-Methionine [extracellular space] => ADP [cytosol] + H+ [cytosol] + D-Methionine [cytosol] + phosphate [cytosol]
   Genes: BBM1454_RS04890 and unknown gene and BBM1454_RS04880

94. L-methionine S-oxide transport via ABC system (METSOX1abc)
   ATP [cytosol] + H2O [cytosol] + L-Methionine Sulfoxide [extracellular space] => ADP [cytosol] + H+ [cytosol] + L-Methionine Sulfoxide [cytosol] + phosphate [cytosol]
   Genes: BBM1454_RS04890 and unknown gene and BBM1454_RS04880

95. L-methionine R-oxide transport via ABC system (METSOX2abc)
   ATP [cytosol] + H2O [cytosol] + L-methionine-R-sulfoxide [extracellular space] => ADP [cytosol] + H+ [cytosol] + L-methionine-R-sulfoxide [cytosol] + phosphate [cytosol]
   Genes: unknown gene and BBM1454_RS04880 and BBM1454_RS04890

96. L-methionine transport via ABC system (METabc)
   ATP [cytosol] + H2O [cytosol] + L-methionine [extracellular space] => ADP [cytosol] + H+ [cytosol] + L-methionine [cytosol] + phosphate [cytosol]
   Genes: unknown gene and BBM1454_RS04880 and BBM1454_RS04890

97. Menaquinone secretion (menaquinone 7) (MK7te)
   Menaquinone 7 [extracellular space] => Menaquinone 7 [cytosol]

98. mannitol transport via PEP:Pyr PTS (MNLpts)
   D-Mannitol [extracellular space] + Phosphoenolpyruvate [cytosol] => D-Mannitol 1-phosphate [cytosol] + Pyruvate [cytosol]
   Genes: unknown genes and BBM1454_RS00580

99. manganese transport in via proton symport (MNt2)
   H+ [extracellular space] + Mn2+ [extracellular space] => H+ [cytosol] + Mn2+ [cytosol]
   Genes: BBM1454_RS09670

100. Transport of Thf, Extracellular (MTHFTe)
   5-Methyltetrahydrofolate [cytosol] => 5-Methyltetrahydrofolate [extracellular space]

101. Nicotinic acid transport by proton symport reversible (NACt2r)
   H+ [cytosol] + Nicotinate [cytosol] <=> H+ [extracellular space] + Nicotinate [extracellular space]

102. Sodium Proton Antiporter (H:Na Is 1:1) (NAt3_1)
   H+ [extracellular space] + Sodium [cytosol] <=> H+ [cytosol] + Sodium [extracellular space]
   Genes: BBM1454_RS04975 or BBM1454_RS01790 or (unknown gene and BBM1454_RS01790)

103. Transport of Ammonium ion (NH4tb), EC 3.2.1.18
   Ammonium [extracellular space] <=> Ammonium [cytosol]

104. O2 transport in via diffusion (O2t5i)
   O2 [extracellular space] => O2 [cytosol]

105. Orotate Transporter (OROte)
   H+ [extracellular space] + Orotate [extracellular space] => H+ [cytosol] + Orotate [cytosol]

106. Lead (Pb+2) ABC transporter (PBt)
   ATP [cytosol] + H2O [cytosol] + Lead [cytosol] => ADP [cytosol] + H+ [cytosol] + Lead [extracellular space] + phosphate [cytosol]
   Genes: BBM1454_RS00315 or BBM1454_RS01700

107. L-phenylalanine reversible transport via proton symport (PHEt2r)
   H+ [extracellular space] + L-phenylalanine [extracellular space] <=> H+ [cytosol] + L-phenylalanine [cytosol]
   Genes: BBM1454_RS09260 and unknown gene

108. phosphate transport via ABC system (PIabc), EC 3.6.3.27
   ATP [cytosol] + H2O [cytosol] + phosphate [extracellular space] => ADP [cytosol] + H+ [cytosol] + 2 phosphate [cytosol]
   Genes: BBM1454_RS02975 and BBM1454_RS02970 and BBM1454_RS02965 and BBM1454_RS02980

109. Transport of Orthophosphate (PIt6b), EC 3.2.1.18
   H+ [extracellular space] + phosphate [extracellular space] <=> H+ [cytosol] + phosphate [cytosol]
   Genes: BBM1454_RS05280 or BBM1454_RS03955

110. Pantothenate transport via ECF transporter (PNTOabc)
   ATP [cytosol] + H2O [cytosol] + (R)-Pantothenate [extracellular space] => ADP [cytosol] + H+ [cytosol] + phosphate [cytosol] + (R)-Pantothenate [cytosol]

111. Diphosphate export via proton symport (PPIt2e)
   H+ [cytosol] + Diphosphate [cytosol] => H+ [extracellular space] + Diphosphate [extracellular space]
   Genes: BBM1454_RS03955 or BBM1454_RS05280

112. proline transporter (PROt4r)
   Sodium [extracellular space] + L-proline [extracellular space] <=> Sodium [cytosol] + L-proline [cytosol]
   Genes: BBM1454_RS01220

113. Transport of Pyridoxamine via Diffusion (PYDAMtr)
   Pyridoxamine [extracellular space] <=> Pyridoxamine [cytosol]

114. Transport of Pyridoxine via Diffusion (PYDXNtr)
   Pyridoxine [extracellular space] <=> Pyridoxine [cytosol]

115. Transport of Pyridoxal (PYDXtr)
   Pyridoxal [extracellular space] <=> Pyridoxal [cytosol]

116. raffinose transport via ABC system (import) (RAFFabc)
   ATP [cytosol] + H2O [cytosol] + Raffinose [extracellular space] => ADP [cytosol] + H+ [cytosol] + phosphate [cytosol] + Raffinose [cytosol]

117. riboflavin transport in via proton symport reversible (RIBFLVt2r)
   H+ [extracellular space] + Riboflavin [extracellular space] <=> H+ [cytosol] + Riboflavin [cytosol]
   Genes: BBM1454_RS10225

118. salicin transport via PEP:Pyr PTS (SALCpts)
   Phosphoenolpyruvate [cytosol] + Salicin [extracellular space] => Pyruvate [cytosol] + Salicin 6-phosphate [cytosol]
   Genes: BBM1454_RS00580 and unknown gene and BBM1454_RS02480 and BBM1454_RS02480 and BBM1454_RS02480

119. D sorbitol transport via PEPPyr PTS (SBTpts)
   Phosphoenolpyruvate [cytosol] + D-glucitol [extracellular space] => Pyruvate [cytosol] + D-Sorbitol 6-phosphate [cytosol]
   Genes: unknown genes and BBM1454_RS00580 and unknown gene

120. L-serine reversible transport via proton symport (SERt2r)
   H+ [extracellular space] + L-serine [extracellular space] <=> H+ [cytosol] + L-serine [cytosol]

121. sulfate transport in via proton symport (SO4t2)
   H+ [extracellular space] + sulfate [extracellular space] <=> H+ [cytosol] + sulfate [cytosol]

122. spermidine transport via ABC system (SPMDabc), EC 3.6.3.31
   ATP [cytosol] + H2O [cytosol] + Spermidine [extracellular space] => ADP [cytosol] + H+ [cytosol] + phosphate [cytosol] + Spermidine [cytosol]

123. stachyose transport via ABC system (import) (STYSabc)
   ATP [cytosol] + H2O [cytosol] + Stachyose [extracellular space] => ADP [cytosol] + H+ [cytosol] + phosphate [cytosol] + Stachyose [cytosol]

124. succinate transport via proton symport (SUCCt2r)
   H+ [extracellular space] + Succinate [extracellular space] <=> H+ [cytosol] + Succinate [cytosol]

125. sucrose transport via PEP:Pyr PTS (SUCpts), EC 2.7.1.69
   Phosphoenolpyruvate [cytosol] + Sucrose [extracellular space] => Pyruvate [cytosol] + Sucrose 6-phosphate [cytosol]
   Genes: BBM1454_RS00580 and unknown genes

126. Tetrahydrofolate secretion (THFte)
   5,6,7,8-Tetrahydrofolate [cytosol] => 5,6,7,8-Tetrahydrofolate [extracellular space]

127. L-threonine reversible transport via proton symport (THRt2r)
   H+ [extracellular space] + L-threonine [extracellular space] <=> H+ [cytosol] + L-threonine [cytosol]

128. trehalose transport via PEP:Pyr PTS (TREpts), EC 2.7.1.69
   Phosphoenolpyruvate [cytosol] + Trehalose [extracellular space] => Pyruvate [cytosol] + alpha,alpha-Trehalose 6-phosphate [cytosol]
   Genes: unknown genes and BBM1454_RS00580

129. L-tryptophan reversible transport via proton symport (TRPt2r)
   H+ [extracellular space] + L-tryptophan [extracellular space] <=> H+ [cytosol] + L-tryptophan [cytosol]
   Genes: BBM1454_RS09260

130. L-tyrosine reversible transport via proton symport (TYRt2r)
   H+ [extracellular space] + L-tyrosine [extracellular space] <=> H+ [cytosol] + L-tyrosine [cytosol]
   Genes: BBM1454_RS09260

131. Urea Transport via Facilitate Diffusion (UREAt)
   Urea [extracellular space] <=> Urea [cytosol]

132. L-valine transport via ABC system (VALabc)
   ATP [cytosol] + H2O [cytosol] + L-valine [extracellular space] => ADP [cytosol] + H+ [cytosol] + phosphate [cytosol] + L-valine [cytosol]
   Genes: BBM1454_RS01865 or BBM1454_RS01885 or BBM1454_RS01875 or BBM1454_RS01870 or BBM1454_RS01880

133. L-valine reversible transport via proton symport (VALt2r)
   H+ [extracellular space] + L-valine [extracellular space] <=> H+ [cytosol] + L-valine [cytosol]
   Genes: BBM1454_RS06065

134. xanthine transport in via proton symport (XANt2r)
   H+ [extracellular space] + Xanthine [extracellular space] <=> H+ [cytosol] + Xanthine [cytosol]
   Genes: BBM1454_RS05360

135. Xylotetraose transport via ABC system (XYLOTTRabc)
   ATP [cytosol] + H2O [cytosol] + Xylooligosaccharide, xylotetraose [extracellular space] => ADP [cytosol] + H+ [cytosol] + phosphate [cytosol] + Xylooligosaccharide, xylotetraose [cytosol]

136. D-Xylose Reversible Transport (XYLt)
   aldehydo-D-xylose [extracellular space] <=> aldehydo-D-xylose [cytosol]
   Genes: BBM1454_RS07735 or (BBM1454_RS05210 and unknown gene)

137. Major Facilitator(MFS) TCDB:2.A.1.14.6 (r2137)
   Chloride [extracellular space] <=> Chloride [cytosol]
   Genes: BBM1454_RS00980 or BBM1454_RS04935

138. Release of B12 by SIMPle Diffusion (CBLTDe)
   Adenosylcobalamin [cytosol] => Adenosylcobalamin [extracellular space]

139. Transport of Adenosylcobalamin into the Intestine (CBLtle)
   Adenosylcobalamin [extracellular space] => Adenosylcobalamin [cytosol]

140. Copper transport via ABC system (Cuabc), EC 3.6.3.4
   ATP [cytosol] + Cu2+ [extracellular space] + H2O [cytosol] => ADP [cytosol] + Cu2+ [cytosol] + H+ [cytosol] + phosphate [cytosol]
   Genes: BBM1454_RS01700 or BBM1454_RS00315

141. Copper export via ATPase (Cut1), EC 3.6.3, 3.6.3.4
   ATP [cytosol] + Cu2+ [cytosol] + H2O [cytosol] => ADP [cytosol] + Cu2+ [extracellular space] + H+ [cytosol] + phosphate [cytosol]
   Genes: BBM1454_RS00315 or BBM1454_RS01700

142. magnesium transport via ABC system (MG2abc), EC 3.6.3.2
   ATP [cytosol] + H2O [cytosol] + magnesium [extracellular space] => ADP [cytosol] + H+ [cytosol] + magnesium [cytosol] + phosphate [cytosol]

143. magnesium transport in/out via permease (no H+) (MGt5)
   magnesium [cytosol] <=> magnesium [extracellular space]
   Genes: BBM1454_RS06630

144. D-ribose transport out via ABC system (RIBABCte)
   ATP [cytosol] + H2O [cytosol] + D-ribose [cytosol] => ADP [cytosol] + H+ [cytosol] + phosphate [cytosol] + D-ribose [extracellular space]
   Genes: BBM1454_RS09545 and (BBM1454_RS09560 or BBM1454_RS09555) and unknown gene and BBM1454_RS09550

145. D-ribose transport via ABC system (RIBabc), EC 3.6.3.17
   ATP [cytosol] + H2O [cytosol] + D-ribose [extracellular space] => ADP [cytosol] + H+ [cytosol] + phosphate [cytosol] + D-ribose [cytosol]
   Genes: BBM1454_RS09545 and BBM1454_RS09550 and (BBM1454_RS09555 or BBM1454_RS09560) and unknown gene

146. thiamine transport via ABC system (THMabc)
   ATP [cytosol] + H2O [cytosol] + Thiamin [extracellular space] => ADP [cytosol] + H+ [cytosol] + phosphate [cytosol] + Thiamin [cytosol]
   Genes: (unknown gene and BBM1454_RS00030 and unknown gene) or (BBM1454_RS04275 and unknown gene and BBM1454_RS04280)

147. Thiamine export via diffusion (THMte)
   Thiamin [cytosol] => Thiamin [extracellular space]

Genes: BBM1454_RS00580, BBM1454_RS01745, BBM1454_RS03305, BBM1454_RS00660, BBM1454_RS03525, BBM1454_RS09350, BBM1454_RS06980, BBM1454_RS03640, BBM1454_RS00185, BBM1454_RS06315, BBM1454_RS02480, BBM1454_RS01820, BBM1454_RS01320, BBM1454_RS01330, BBM1454_RS09235, BBM1454_RS01810, BBM1454_RS01400, BBM1454_RS01380, BBM1454_RS01350, BBM1454_RS01815, BBM1454_RS07735, BBM1454_RS06410, BBM1454_RS05805, BBM1454_RS03145, BBM1454_RS01700, BBM1454_RS00315, BBM1454_RS07315, BBM1454_RS06630, BBM1454_RS09545, BBM1454_RS09560, BBM1454_RS09555, BBM1454_RS09550, BBM1454_RS10495, BBM1454_RS10505, BBM1454_RS01750, BBM1454_RS03310, BBM1454_RS03940, BBM1454_RS03945, BBM1454_RS00320, BBM1454_RS02960, BBM1454_RS01865, BBM1454_RS01885, BBM1454_RS01875, BBM1454_RS01870, BBM1454_RS01880, BBM1454_RS06065, BBM1454_RS04425, BBM1454_RS06700, BBM1454_RS00855, BBM1454_RS00850, BBM1454_RS01695, BBM1454_RS00860, BBM1454_RS04890, BBM1454_RS04880, BBM1454_RS09670, BBM1454_RS04975, BBM1454_RS01790, BBM1454_RS09260, BBM1454_RS02975, BBM1454_RS02970, BBM1454_RS02965, BBM1454_RS02980, BBM1454_RS05280, BBM1454_RS03955, BBM1454_RS01220, BBM1454_RS10225, BBM1454_RS00030, BBM1454_RS04275, BBM1454_RS04280, BBM1454_RS05360, BBM1454_RS05210, BBM1454_RS04660, BBM1454_RS04655, BBM1454_RS03735, BBM1454_RS04665, BBM1454_RS00980, BBM1454_RS04935